Pathway: Ubiquinone and other terpenoid-quinone biosynthesis - Allobosea sp. RAC05
KEGG pathway bos00130
Organism: Allobosea sp. RAC05 (Prokaryotes > Bacteria > Alphaproteobacteria > Allobosea)
The steps and any description are KEGG's general ones. This genome's genes are matched to them by orthology.
Class: Metabolism > Metabolism of cofactors and vitamins

Ubiquinone biosynthesis, prokaryotes, chorismate (+ polyprenyl-PP) => ubiquinol (module M00117, partly present):
1) Chorismate <=> 4-Hydroxybenzoate. Reaction R01302. No gene is listed for this step.
2) 4-Hydroxybenzoate + all-trans-Polyprenyl diphosphate => 4-Hydroxy-3-polyprenylbenzoate. all-trans-Polyprenyl diphosphate + 4-Hydroxybenzoate <=> 4-Hydroxy-3-polyprenylbenzoate + Diphosphate (R05000, EC 2.5.1.39). Catalysed by 4-hydroxybenzoate polyprenyltransferase: ubiA (BSY19_1515).
3) 4-Hydroxy-3-polyprenylbenzoate => 2-Polyprenylphenol. 2-Polyprenylphenol + CO2 <=> 4-Hydroxy-3-polyprenylbenzoate (R04985, EC 4.1.1.98). Catalysed by flavin prenyltransferase: BSY19_1065.
4) 2-Polyprenylphenol => 2-Polyprenyl-6-hydroxyphenol. Reaction R08768. No gene is listed for this step.
5) 2-Polyprenyl-6-hydroxyphenol => 2-Polyprenyl-6-methoxyphenol. 2-Polyprenyl-6-hydroxyphenol + S-Adenosyl-L-methionine <=> 2-Polyprenyl-6-methoxyphenol + S-Adenosyl-L-homocysteine (R08769, EC 2.1.1.222). Catalysed by 2-polyprenyl-6-hydroxyphenyl methylase / 3-demethylubiquinone-9 3-methyltransferase: ubiG (BSY19_2137).
6) 2-Polyprenyl-6-methoxyphenol => 2-Methoxy-6-all-trans-polyprenyl-1,4-benzoquinol. 2-Polyprenyl-6-methoxyphenol + Oxygen <=> 2-Methoxy-6-all-trans-polyprenyl-1,4-benzoquinol + H2O (R12658, EC 1.14.13.-). Catalysed by 2-octaprenyl-6-methoxyphenol hydroxylase: BSY19_279, BSY19_2895.
7) 2-Methoxy-6-all-trans-polyprenyl-1,4-benzoquinol => 5-Methoxy-2-methyl-3-(all-trans-polyprenyl)benzene-1,4-diol. S-Adenosyl-L-methionine + 2-Methoxy-6-all-trans-polyprenyl-1,4-benzoquinol <=> S-Adenosyl-L-homocysteine + 5-Methoxy-2-methyl-3-(all-trans-polyprenyl)benzene-1,4-diol (R09737, EC 2.1.1.201). Catalysed by demethylmenaquinone methyltransferase / 2-methoxy-6-polyprenyl-1,4-benzoquinol methylase: BSY19_400.
8) 5-Methoxy-2-methyl-3-(all-trans-polyprenyl)benzene-1,4-diol => 3-Demethylubiquinol. Reaction R12067. No gene is listed for this step.
9) 3-Demethylubiquinol => Ubiquinol. S-Adenosyl-L-methionine + 3-Demethylubiquinol <=> S-Adenosyl-L-homocysteine + Ubiquinol (R12657, EC 2.1.1.64). Catalysed by 2-polyprenyl-6-hydroxyphenyl methylase / 3-demethylubiquinone-9 3-methyltransferase: ubiG.

Further reactions:
  1,4-Dihydroxy-2-naphthoyl-CoA => 1,4-Dihydroxy-2-naphthoate. 1,4-Dihydroxy-2-naphthoyl-CoA + H2O <=> 1,4-Dihydroxy-2-naphthoate + CoA (R07262, EC 3.1.2.28). Catalysed by 1,4-dihydroxy-2-naphthoyl-CoA hydrolase: BSY19_1055.
  Demethylmenaquinol => Menaquinol. Demethylmenaquinol + S-Adenosyl-L-methionine <=> Menaquinol + S-Adenosyl-L-homocysteine (R09736, EC 2.1.1.163). Catalysed by demethylmenaquinone methyltransferase / 2-methoxy-6-polyprenyl-1,4-benzoquinol methylase: BSY19_400.
  Phylloquinone => Phylloquinol. Phylloquinone + NADH + H+ <=> Phylloquinol + NAD+ (R03816, EC 1.6.5.2). Catalysed by NAD(P)H dehydrogenase (quinone): BSY19_4227; NAD(P)H dehydrogenase (quinone): BSY19_3558; NAD(P)H dehydrogenase (quinone): BSY19_1204.
  Menaquinone => Menaquinol. Menaquinone + H+ + NADH <=> Menaquinol + NAD+ (R02964, EC 1.6.5.2). Catalysed by NAD(P)H dehydrogenase (quinone): BSY19_4227; NAD(P)H dehydrogenase (quinone): BSY19_3558; NAD(P)H dehydrogenase (quinone): BSY19_1204.
  2-Polyprenyl-6-methoxyphenol + Oxygen <=> 2-Polyprenyl-6-methoxy-1,4-benzoquinone + H2O (R08773, EC 1.14.13.-). Catalysed by 2-octaprenyl-6-methoxyphenol hydroxylase: BSY19_279, BSY19_2895.
  2-Polyprenyl-6-methoxy-1,4-benzoquinone + S-Adenosyl-L-methionine <=> 2-Polyprenyl-3-methyl-6-methoxy-1,4-benzoquinone + S-Adenosyl-L-homocysteine (R08774). Catalysed by demethylmenaquinone methyltransferase / 2-methoxy-6-polyprenyl-1,4-benzoquinol methylase: BSY19_400.
